Pathway: Biosynthesis of secondary metabolites - Oerskovia sp. KBS0722 (part 2 of 3)
KEGG pathway oek01110
Organism: Oerskovia sp. KBS0722 (Prokaryotes > Bacteria > Actinomycetota > Oerskovia)
Derived from the reference map by orthology, which does not show that the pathway is active here.

Shikimate pathway, phosphoenolpyruvate + erythrose-4P => chorismate (module M00022, partly present)
(7) 5-O-(1-Carboxyvinyl)-3-phosphoshikimate <=> Chorismate. 5-O-(1-Carboxyvinyl)-3-phosphoshikimate <=> Chorismate + Orthophosphate (R01714, EC 4.2.3.5). Catalysed by chorismate synthase: aroC (FFI11_013900).

Tryptophan biosynthesis, chorismate => tryptophan (module M00023, partly present)
(1) Chorismate <=> Anthranilate. Chorismate + Ammonia <=> Anthranilate + Pyruvate + H2O (R00985, EC 4.1.3.27). Catalysed by anthranilate synthase component I: FFI11_012745. Alternatively: Chorismate + L-Glutamine <=> Anthranilate + Pyruvate + L-Glutamate (R00986, EC 4.1.3.27). Catalysed by anthranilate synthase component I: FFI11_012745.
(2) Anthranilate <=> N-(5-Phospho-D-ribosyl)anthranilate. N-(5-Phospho-D-ribosyl)anthranilate + Diphosphate <=> Anthranilate + 5-Phospho-alpha-D-ribose 1-diphosphate (R01073, EC 2.4.2.18). Catalysed by anthranilate phosphoribosyltransferase: trpD (FFI11_014710).
(3) N-(5-Phospho-D-ribosyl)anthranilate <=> 1-(2-Carboxyphenylamino)-1-deoxy-D-ribulose 5-phosphate (R03509, EC 5.3.1.24). Catalysed by phosphoribosyl isomerase A: priA.
(4) 1-(2-Carboxyphenylamino)-1-deoxy-D-ribulose 5-phosphate <=> Indoleglycerol phosphate. 1-(2-Carboxyphenylamino)-1-deoxy-D-ribulose 5-phosphate <=> Indoleglycerol phosphate + CO2 + H2O (R03508, EC 4.1.1.48). Catalysed by indole-3-glycerol phosphate synthase: trpC (FFI11_012770).
(5) Indoleglycerol phosphate <=> L-Tryptophan. L-Serine + Indoleglycerol phosphate <=> L-Tryptophan + D-Glyceraldehyde 3-phosphate + H2O (R02722, EC 4.2.1.20). Catalysed by tryptophan synthase alpha chain: FFI11_012780; tryptophan synthase beta chain: trpB (FFI11_012775); tryptophan synthase beta chain: FFI11_010325.

Ornithine-ammonia cycle (module M00978, partly present)
(1) Ammonia <=> L-Glutamine. ATP + L-Glutamate + Ammonia <=> ADP + Orthophosphate + L-Glutamine (R00253, EC 6.3.1.2). Catalysed by glutamine synthetase: glnA (FFI11_014965), FFI11_015235.
(2) L-Glutamine <=> Carbamoyl phosphate. 2 ATP + L-Glutamine + HCO3- + H2O <=> 2 ADP + Orthophosphate + L-Glutamate + Carbamoyl phosphate (R00575, EC 6.3.5.5). Catalysed by carbamoyl-phosphate synthase large subunit: carB (FFI11_013820); carbamoyl-phosphate synthase small subunit: carA (FFI11_013825).
(3) Carbamoyl phosphate <=> L-Citrulline. Carbamoyl phosphate + L-Ornithine <=> Orthophosphate + L-Citrulline (R01398, EC 2.1.3.3). Catalysed by ornithine carbamoyltransferase: argF (FFI11_011985).
(4) L-Citrulline <=> N-(L-Arginino)succinate. ATP + L-Citrulline + L-Aspartate <=> AMP + Diphosphate + N-(L-Arginino)succinate (R01954, EC 6.3.4.5). Catalysed by argininosuccinate synthase: FFI11_011995.
(5) N-(L-Arginino)succinate <=> L-Arginine. N-(L-Arginino)succinate <=> Fumarate + L-Arginine (R01086, EC 4.3.2.1). Catalysed by argininosuccinate lyase: argH (FFI11_012000).
(6) L-Arginine <=> CO2 + Ammonia. Reaction R13308. No gene is listed for this step.

Trehalose biosynthesis, D-glucose-1P => trehalose (module M00565, partly present)
(1) D-Glucose 1-phosphate <=> ADP-glucose. ATP + D-Glucose 1-phosphate <=> Diphosphate + ADP-glucose (R00948, EC 2.7.7.27). Catalysed by glucose-1-phosphate adenylyltransferase: FFI11_012245.
(2) ADP-glucose <=> Amylose. Reaction R02421. No gene is listed for this step.
(3) Amylose <=> Starch (R02110, EC 2.4.1.18). Catalysed by 1,4-alpha-glucan branching enzyme: glgB (FFI11_017480).
(4) Starch <=> Maltodextrin. Starch + n H2O <=> (n+1) Maltodextrin (R11261, EC 3.2.1.68). Catalysed by isoamylase: glgX (FFI11_014295), glgX (FFI11_017430).
(5) Maltodextrin <=> 1-alpha-D-[(1->4)-alpha-D-Glucosyl](n-1)-alpha-D-glucopyranoside. Reaction R01824. No gene is listed for this step.
(6) 1-alpha-D-[(1->4)-alpha-D-Glucosyl](n-1)-alpha-D-glucopyranoside <=> alpha,alpha-Trehalose. 1-alpha-D-[(1->4)-alpha-D-Glucosyl](n-1)-alpha-D-glucopyranoside + H2O <=> alpha,alpha-Trehalose + Maltodextrin (R11256, EC 3.2.1.141). Catalysed by maltooligosyltrehalose trehalohydrolase: FFI11_014300.

Further reactions
- OPC8-CoA <=> trans-2-Enoyl-OPC8-CoA. OPC8-CoA + FAD <=> trans-2-Enoyl-OPC8-CoA + FADH2 (R07888, EC 1.3.3.6). Catalysed by acyl-CoA oxidase: FFI11_006005.
- 3-Oxo-OPC8-CoA <=> OPC6-CoA. OPC6-CoA + Acetyl-CoA <=> CoA + 3-Oxo-OPC8-CoA (R07891, EC 2.3.1.16). Catalysed by acetyl-CoA acyltransferase: FFI11_014355.
- OPC6-CoA <=> trans-2-Enoyl-OPC6-CoA. OPC6-CoA + FAD <=> trans-2-Enoyl-OPC6-CoA + FADH2 (R07892, EC 1.3.3.6). Catalysed by acyl-CoA oxidase: FFI11_006005.
- 3-Oxo-OPC6-CoA <=> OPC4-CoA. OPC4-CoA + Acetyl-CoA <=> CoA + 3-Oxo-OPC6-CoA (R07895, EC 2.3.1.16). Catalysed by acetyl-CoA acyltransferase: FFI11_014355.
- OPC4-CoA <=> trans-2-Enoyl-OPC4-CoA. OPC4-CoA + FAD <=> trans-2-Enoyl-OPC4-CoA + FADH2 (R07896, EC 1.3.3.6). Catalysed by acyl-CoA oxidase: FFI11_006005.
- 3-Oxo-OPC4-CoA <=> (+)-7-Isojasmonic acid CoA. (+)-7-Isojasmonic acid CoA + Acetyl-CoA <=> CoA + 3-Oxo-OPC4-CoA (R07899, EC 2.3.1.16). Catalysed by acetyl-CoA acyltransferase: FFI11_014355.
- Geranylgeranyl diphosphate <=> Prephytoene diphosphate. 2 Geranylgeranyl diphosphate <=> Diphosphate + Prephytoene diphosphate (R02065, EC 2.5.1.32). Catalysed by 15-cis-phytoene synthase: FFI11_006290.
- Prephytoene diphosphate <=> 15-cis-Phytoene. Prephytoene diphosphate <=> Diphosphate + 15-cis-Phytoene (R04218, EC 2.5.1.32). Catalysed by 15-cis-phytoene synthase: FFI11_006290.
- Acetyl-CoA <=> Acetoacetyl-CoA. 2 Acetyl-CoA <=> CoA + Acetoacetyl-CoA (R00238, EC 2.3.1.16, 2.3.1.9). Catalysed by acetyl-CoA C-acetyltransferase: FFI11_001200, FFI11_002330, FFI11_005995, FFI11_010460; acetyl-CoA acyltransferase: FFI11_014355.
- 2-Phosphoglycolate <=> Glycolate. 2-Phosphoglycolate + H2O <=> Glycolate + Orthophosphate (R01334, EC 3.1.3.18). Catalysed by phosphoglycolate phosphatase: FFI11_001800.
- Hydrogen peroxide <=> Oxygen. 2 Hydrogen peroxide <=> Oxygen + 2 H2O (R00009, EC 1.11.1.6). Catalysed by catalase: FFI11_011850.
- Glyoxylate + L-Glutamate <=> 2-Oxoglutarate + Glycine. Glycine + 2-Oxoglutarate <=> Glyoxylate + L-Glutamate (R00372, EC 2.6.1.-). Catalysed by 2-aminoadipate transaminase: FFI11_003705.
- Glycine <=> L-Serine. 5,10-Methylenetetrahydrofolate + Glycine + H2O <=> Tetrahydrofolate + L-Serine (R00945, EC 2.1.2.1). Catalysed by glycine hydroxymethyltransferase: FFI11_009280.
- Glycine <=> Ammonia. Glycine + Tetrahydrofolate + NAD+ <=> 5,10-Methylenetetrahydrofolate + Ammonia + CO2 + NADH + H+ (R01221, EC 1.4.1.27). Catalysed by glycine cleavage system P protein (glycine dehydrogenase): gcvP (FFI11_003985); dihydrolipoyl dehydrogenase: lpdA (FFI11_010025), lpdA (FFI11_014895); glycine cleavage system T protein (aminomethyltransferase): gcvT (FFI11_003990); glycine cleavage system H protein: gcvH (FFI11_003995).
- 2-Methoxy-6-all-trans-polyprenyl-1,4-benzoquinol <=> 5-Methoxy-2-methyl-3-(all-trans-polyprenyl)benzene-1,4-diol. S-Adenosyl-L-methionine + 2-Methoxy-6-all-trans-polyprenyl-1,4-benzoquinol <=> S-Adenosyl-L-homocysteine + 5-Methoxy-2-methyl-3-(all-trans-polyprenyl)benzene-1,4-diol (R09737, EC 2.1.1.201). Catalysed by demethylmenaquinone methyltransferase / 2-methoxy-6-polyprenyl-1,4-benzoquinol methylase: FFI11_008175.
- D-Fructose 6-phosphate <=> D-Mannose 6-phosphate. D-Mannose 6-phosphate <=> D-Fructose 6-phosphate (R00772, EC 5.3.1.8). Catalysed by mannose-6-phosphate isomerase: manA (FFI11_000020).
- D-Mannose 6-phosphate <=> D-Mannose 1-phosphate (R01818, EC 5.4.2.8). Catalysed by phosphomannomutase: FFI11_016525, FFI11_018015.
- D-Mannose 1-phosphate <=> GDP-mannose. GTP + D-Mannose 1-phosphate <=> Diphosphate + GDP-mannose (R00885, EC 2.7.7.13). Catalysed by mannose-1-phosphate guanylyltransferase: FFI11_016605.
- Anthraniloyl-CoA <=> 2-Methylquinolin-4-ol. Anthraniloyl-CoA + 2 Malonyl-CoA <=> 2-Methylquinolin-4-ol + 3 CO2 + 3 CoA (R12049, EC 2.3.1.-). Catalysed by acyl carrier protein: FFI11_002595, FFI11_015435.
- Indoleglycerol phosphate <=> Indole. Indoleglycerol phosphate <=> Indole + D-Glyceraldehyde 3-phosphate (R02340, EC 4.2.1.20). Catalysed by tryptophan synthase alpha chain: FFI11_012780; tryptophan synthase beta chain: trpB; tryptophan synthase beta chain: FFI11_010325.
- L-Methionine <=> S-Adenosyl-L-methionine. Orthophosphate + Diphosphate + S-Adenosyl-L-methionine <=> ATP + L-Methionine + H2O (R00177, EC 2.5.1.6). Catalysed by S-adenosylmethionine synthetase: FFI11_013785.
- L-4-Hydroxyphenylglycine + L-Arginine + L-Serine <=> Nocardicin G. 5 ATP + 3 L-4-Hydroxyphenylglycine + L-Arginine + L-Serine + H2O <=> 5 AMP + 5 Diphosphate + Nocardicin G + L-4-Hydroxyphenylglycyl-L-arginine (R10880). Catalysed by MbtH protein: FFI11_000175.
- Chorismate <=> Prephenate (R01715, EC 5.4.99.5). Catalysed by chorismate mutase: FFI11_010880; chorismate mutase: aroH (FFI11_013140).
- Phenylpyruvate <=> L-Phenylalanine. L-Phenylalanine + 2-Oxoglutarate <=> Phenylpyruvate + L-Glutamate (R00694, EC 2.6.1.1, 2.6.1.9). Catalysed by histidinol-phosphate aminotransferase: hisC, FFI11_011800; aspartate aminotransferase: FFI11_007325.
- Fe-coproporphyrin III <=> Heme. Fe-coproporphyrin III + 2 Hydrogen peroxide <=> Heme + 2 CO2 + 4 H2O (R11522, EC 1.3.98.5). Catalysed by hydrogen peroxide-dependent heme synthase: FFI11_018330.
- trans,trans-Farnesyl diphosphate <=> di-trans,poly-cis-Undecaprenyl diphosphate. trans,trans-Farnesyl diphosphate + 8 Isopentenyl diphosphate <=> di-trans,poly-cis-Undecaprenyl diphosphate + 8 Diphosphate (R06447, EC 2.5.1.31). Catalysed by undecaprenyl diphosphate synthase: FFI11_015595.
- Acyl-carrier protein + Malonyl-CoA <=> Malonyl-[acyl-carrier protein]. Malonyl-CoA + Acyl-carrier protein <=> CoA + Malonyl-[acyl-carrier protein] (R01626, EC 2.3.1.39). Catalysed by [acyl-carrier-protein] S-malonyltransferase: FFI11_015425.
- Ultra-long-chain mono-unsaturated trans-2-enoyl-[acyl-carrier protein] <=> Ultra-long-chain mono-unsaturated acyl-[acyl-carrier protein]. Ultra-long-chain mono-unsaturated acyl-[acyl-carrier protein] + NAD+ <=> Ultra-long-chain mono-unsaturated trans-2-enoyl-[acyl-carrier protein] + NADH + H+ (R13269, EC 1.3.1.118). Catalysed by meromycolic acid enoyl-[acyl-carrier protein] reductase: fabI (FFI11_012230).
- Ultra-long-chain di-unsaturated trans-2-enoyl-[acyl-carrier protein] <=> Ultra-long-chain di-unsaturated acyl-[acyl-carrier protein]. Ultra-long-chain di-unsaturated acyl-[acyl-carrier protein] + NAD+ <=> Ultra-long-chain di-unsaturated trans-2-enoyl-[acyl-carrier protein] + NADH + H+ (R13273, EC 1.3.1.118). Catalysed by meromycolic acid enoyl-[acyl-carrier protein] reductase: fabI.
- Acetyl-CoA <=> Malonyl-CoA. ATP + Acetyl-CoA + HCO3- <=> ADP + Orthophosphate + Malonyl-CoA (R00742, EC 6.4.1.2). Catalysed by acetyl-CoA/propionyl-CoA/long-chain acyl-CoA carboxylase, biotin carboxylase, biotin carboxyl carrier protein: FFI11_016440.
- Acetate <=> Acetyl-CoA. ATP + Acetate + CoA <=> AMP + Diphosphate + Acetyl-CoA (R00235, EC 6.2.1.1). Catalysed by acetyl-CoA synthetase: acs (FFI11_006650).
- Propanoyl-CoA + Acetyl-CoA <=> 2-Methylacetoacetyl-CoA. Propanoyl-CoA + Acetyl-CoA <=> CoA + 2-Methylacetoacetyl-CoA (R00927, EC 2.3.1.16). Catalysed by acetyl-CoA acyltransferase: FFI11_014355.
- cis-beta-D-Glucosyl-2-hydroxycinnamate <=> cis-2-Hydroxycinnamate. cis-beta-D-Glucosyl-2-hydroxycinnamate + H2O <=> cis-2-Hydroxycinnamate + D-Glucose (R04998, EC 3.2.1.21). Catalysed by beta-glucosidase: FFI11_005735, FFI11_006885, FFI11_010045, FFI11_010050, FFI11_011020, FFI11_012095, FFI11_012860, FFI11_012875, FFI11_012885; beta-glucosidase: FFI11_001940, FFI11_013315, FFI11_017560, FFI11_018270.
- Acetaldehyde <=> Acetate. Acetaldehyde + NADP+ + H2O <=> Acetate + NADPH + H+ (R00711, EC 1.2.1.-). Catalysed by aldehyde dehydrogenase: FFI11_001745.
- Malonyl-CoA <=> Dodecanoyl-[acyl-carrier protein]. Malonyl-CoA + Acetyl-CoA <=> Dodecanoyl-[acyl-carrier protein] (R11671). Catalysed by 3-oxoacyl-[acyl-carrier protein] reductase: FFI11_005990, FFI11_007590, FFI11_007640; [acyl-carrier-protein] S-malonyltransferase: FFI11_015425.
- L-Aspartate <=> Oxaloacetate. L-Aspartate + 2-Oxoglutarate <=> Oxaloacetate + L-Glutamate (R00355, EC 2.6.1.1). Catalysed by aspartate aminotransferase: FFI11_007325.
- Phosphoenolpyruvate + Glycerone <=> Pyruvate + Glycerone phosphate (R01012, EC 2.7.1.121). Catalysed by phosphoenolpyruvate---glycerone phosphotransferase subunit DhaK: dhaK (FFI11_011035).
- Pyruvate <=> Phosphoenolpyruvate. ATP + Pyruvate + H2O <=> AMP + Phosphoenolpyruvate + Orthophosphate (R00199, EC 2.7.9.2). Catalysed by pyruvate, water dikinase: FFI11_013240.
- Pyruvate <=> Phosphoenolpyruvate. ATP + Pyruvate <=> ADP + Phosphoenolpyruvate (R00200, EC 2.7.1.40). Catalysed by pyruvate kinase: pyk (FFI11_012800).
- Pyruvate <=> Acetyl-CoA. Pyruvate + CoA + NAD+ <=> Acetyl-CoA + CO2 + NADH + H+ (R00209, EC 1.2.1.104). Catalysed by pyruvate dehydrogenase E1 component: aceE (FFI11_015410); dihydrolipoyl dehydrogenase: lpdA; pyruvate dehydrogenase E2 component (dihydrolipoyllysine-residue acetyltransferase): sucB (FFI11_014900).
- Oxaloacetate <=> Phosphoenolpyruvate. GTP + Oxaloacetate <=> GDP + Phosphoenolpyruvate + CO2 (R00431, EC 4.1.1.32). Catalysed by phosphoenolpyruvate carboxykinase (GTP): FFI11_007660.
- Oxaloacetate <=> Phosphoenolpyruvate. ITP + Oxaloacetate <=> IDP + Phosphoenolpyruvate + CO2 (R00726, EC 4.1.1.32). Catalysed by phosphoenolpyruvate carboxykinase (GTP): FFI11_007660.
- Dopamine <=> 3,4-Dihydroxyphenylacetaldehyde. Dopamine + H2O + Oxygen <=> 3,4-Dihydroxyphenylacetaldehyde + Ammonia + Hydrogen peroxide (R04300, EC 1.4.3.4). Catalysed by monoamine oxidase: FFI11_012190.
- L-Tyrosine <=> 3,4-Dihydroxy-L-phenylalanine. L-Tyrosine + Oxygen <=> 3,4-Dihydroxy-L-phenylalanine + H2O (R00731, EC 1.14.18.1). Catalysed by tyrosinase: FFI11_004770.
- L-Tyrosine <=> 3-(4-Hydroxyphenyl)pyruvate. L-Tyrosine + 2-Oxoglutarate <=> 3-(4-Hydroxyphenyl)pyruvate + L-Glutamate (R00734, EC 2.6.1.1, 2.6.1.9). Catalysed by histidinol-phosphate aminotransferase: hisC, FFI11_011800; aspartate aminotransferase: FFI11_007325.
- Tyramine <=> Dopamine. Tyramine + Oxygen + NADH + H+ <=> Dopamine + NAD+ + H2O (R02383, EC 1.14.18.1). Catalysed by tyrosinase: FFI11_004770.
- Isopentenyl diphosphate + Geranyl diphosphate <=> 2-cis,6-trans-Farnesyl diphosphate. Geranyl diphosphate + Isopentenyl diphosphate <=> 2-cis,6-trans-Farnesyl diphosphate + Diphosphate (R08528, EC 2.5.1.68). Catalysed by short-chain Z-isoprenyl diphosphate synthase: FFI11_018425.
- Dimethylallyl diphosphate <=> tRNA containing 6-isopentenyladenosine. Dimethylallyl diphosphate + tRNA adenine <=> Diphosphate + tRNA containing 6-isopentenyladenosine (R01122, EC 2.5.1.75). Catalysed by tRNA dimethylallyltransferase: miaA (FFI11_011525).
- Dimethylallyl diphosphate <=> 1-Hydroxy-2-methyl-2-butenyl 4-diphosphate. Dimethylallyl diphosphate + 2 Oxidized ferredoxin + H2O <=> 1-Hydroxy-2-methyl-2-butenyl 4-diphosphate + 2 Reduced ferredoxin + 2 H+ (R08210, EC 1.17.7.4). Catalysed by 4-hydroxy-3-methylbut-2-en-1-yl diphosphate reductase: FFI11_016815.
- Menaquinone <=> Menaquinol. Menaquinone + H+ + NADH <=> Menaquinol + NAD+ (R02964, EC 1.6.5.2). Catalysed by NAD(P)H dehydrogenase (quinone): FFI11_003915, FFI11_009715.
- Isochorismate <=> (2S,3S)-2,3-Dihydro-2,3-dihydroxybenzoate. Isochorismate + H2O <=> (2S,3S)-2,3-Dihydro-2,3-dihydroxybenzoate + Pyruvate (R03037, EC 3.3.2.1). Catalysed by bifunctional isochorismate lyase / aryl carrier protein: FFI11_000230.
- (2S,3S)-2,3-Dihydro-2,3-dihydroxybenzoate <=> 2,3-Dihydroxybenzoate. (2S,3S)-2,3-Dihydro-2,3-dihydroxybenzoate + NAD+ <=> 2,3-Dihydroxybenzoate + NADH + H+ (R01505, EC 1.3.1.28). Catalysed by 2,3-dihydro-2,3-dihydroxybenzoate dehydrogenase: FFI11_000225.
- 2,3-Dihydroxybenzoate <=> Enterochelin. 6 ATP + 3 2,3-Dihydroxybenzoate + 3 L-Serine <=> Enterochelin + 6 AMP + 6 Diphosphate (R07644, EC 6.3.2.14). Catalysed by bifunctional isochorismate lyase / aryl carrier protein: FFI11_000230; 2,3-dihydroxybenzoate---[aryl-carrier protein] ligase: FFI11_000215.
- Phylloquinol <=> Phylloquinone. Phylloquinone + NADH + H+ <=> Phylloquinol + NAD+ (R03816, EC 1.6.5.2). Catalysed by NAD(P)H dehydrogenase (quinone): FFI11_003915, FFI11_009715.
- 2-Oxoglutarate <=> Succinyl-CoA. 2-Oxoglutarate + CoA + NAD+ <=> Succinyl-CoA + CO2 + NADH + H+ (R08549, EC 1.2.1.105). Catalysed by dihydrolipoyl dehydrogenase: lpdA; multifunctional 2-oxoglutarate metabolism enzyme: FFI11_017780.
- L-Glutamate <=> 2-Oxoglutarate. 2 L-Glutamate + NADP+ <=> L-Glutamine + 2-Oxoglutarate + NADPH + H+ (R00114, EC 1.4.1.13). Catalysed by glutamate synthase (NADPH) large chain: gltB (FFI11_012790); glutamate synthase (NADPH) small chain: FFI11_012795.
- L-Glutamate <=> L-Glutamyl 5-phosphate. ATP + L-Glutamate <=> ADP + L-Glutamyl 5-phosphate (R00239, EC 2.7.2.11). Catalysed by glutamate 5-kinase: FFI11_016120.
- L-Glutamate <=> N-Acetyl-L-glutamate. Acetyl-CoA + L-Glutamate <=> CoA + N-Acetyl-L-glutamate (R00259, EC 2.3.1.1). Catalysed by amino-acid N-acetyltransferase: FFI11_007975; glutamate N-acetyltransferase / amino-acid N-acetyltransferase: argJ (FFI11_011970).
- N-Acetyl-L-glutamate <=> N-Acetyl-L-glutamate 5-phosphate. ATP + N-Acetyl-L-glutamate <=> ADP + N-Acetyl-L-glutamate 5-phosphate (R02649, EC 2.7.2.8). Catalysed by acetylglutamate kinase: argB (FFI11_011975).
- Uroporphyrinogen I <=> Coproporphyrinogen I. Uroporphyrinogen I <=> Coproporphyrinogen I + 4 CO2 (R04972, EC 4.1.1.37). Catalysed by uroporphyrinogen decarboxylase: hemE.
- Coproporphyrinogen III <=> Coproporphyrin III. Coproporphyrinogen III + 3 Oxygen <=> Coproporphyrin III + 3 Hydrogen peroxide (R04178, EC 1.3.3.15). Catalysed by protoporphyrinogen/coproporphyrinogen III oxidase: FFI11_002215.
- Heme <=> Heme O. Heme + H2O + trans,trans-Farnesyl diphosphate <=> Heme O + Diphosphate (R07411, EC 2.5.1.141). Catalysed by heme o synthase: FFI11_013110.
- Heme O <=> Heme A. Heme O + H2O + 2 Acceptor <=> Heme A + 2 Reduced acceptor (R07412, EC 1.17.99.9). Catalysed by heme a synthase: FFI11_012125.
- Heme <=> Biliverdin. Heme + 6 Reduced ferredoxin + 3 Oxygen + 6 H+ <=> Biliverdin + Fe2+ + CO + 6 Oxidized ferredoxin + 3 H2O (R11579, EC 1.14.15.20). Catalysed by heme oxygenase (biliverdin-producing, ferredoxin): FFI11_001775.
- 3-Phospho-D-glycerate <=> 3-Phospho-D-glyceroyl phosphate. ATP + 3-Phospho-D-glycerate <=> ADP + 3-Phospho-D-glyceroyl phosphate (R01512, EC 2.7.2.3). Catalysed by phosphoglycerate kinase: pgk (FFI11_013065).
- 3-Phospho-D-glycerate <=> 3-Phosphonooxypyruvate. 3-Phospho-D-glycerate + NAD+ <=> 3-Phosphonooxypyruvate + NADH + H+ (R01513, EC 1.1.1.95). Catalysed by D-3-phosphoglycerate dehydrogenase / 2-oxoglutarate reductase: FFI11_007645, serA (FFI11_011580).
- L-Serine <=> Pyruvate. L-Serine <=> Pyruvate + Ammonia (R00220, EC 4.3.1.17, 4.3.1.19). Catalysed by L-serine dehydratase: FFI11_004265; threonine dehydratase: FFI11_007390, FFI11_018470.
- L-Serine <=> O-Phospho-L-serine. O-Phospho-L-serine + H2O <=> L-Serine + Orthophosphate (R00582, EC 3.1.3.3). Catalysed by phosphoserine phosphatase: serB (FFI11_012240).
- O-Phospho-L-serine <=> 3-Phosphonooxypyruvate. O-Phospho-L-serine + 2-Oxoglutarate <=> 3-Phosphonooxypyruvate + L-Glutamate (R04173, EC 2.6.1.52). Catalysed by phosphoserine aminotransferase: FFI11_019275.
- L-Serine <=> L-Cysteine. L-Serine + Hydrogen sulfide <=> L-Cysteine + H2O (R00891, EC 4.2.1.22). Catalysed by cystathionine beta-synthase: FFI11_018570.
- L-Serine <=> L-Cystathionine. L-Serine + L-Homocysteine <=> L-Cystathionine + H2O (R01290, EC 4.2.1.22). Catalysed by cystathionine beta-synthase: FFI11_018570.
- L-Cystathionine <=> L-Homocysteine. L-Cystathionine + H2O <=> L-Homocysteine + Ammonia + Pyruvate (R01286, EC 4.4.1.13). Catalysed by cysteine-S-conjugate beta-lyase: FFI11_002575.
- L-Homocysteine <=> L-Methionine. 5-Methyltetrahydrofolate + L-Homocysteine <=> Tetrahydrofolate + L-Methionine (R00946, EC 2.1.1.13). Catalysed by 5-methyltetrahydrofolate--homocysteine methyltransferase: metH (FFI11_014570).
- 2-(2'-Methylthio)ethylmalic acid <=> 3-(2'-Methylthio)ethylmalic acid (R08620, EC 4.2.1.170). Catalysed by 3-isopropylmalate/(R)-2-methylmalate dehydratase large subunit: leuC.
- 2-Oxo-5-methylthiopentanoic acid <=> Homomethionine. 2-Oxo-5-methylthiopentanoic acid + L-Amino acid <=> Homomethionine + 2-Oxo acid (R08622, EC 2.6.1.-). Catalysed by branched-chain amino acid aminotransferase: FFI11_014235, FFI11_017085.
- L-Homocysteine <=> L-Methionine. 5-Methyltetrahydropteroyltri-L-glutamate + L-Homocysteine <=> Tetrahydropteroyltri-L-glutamate + L-Methionine (R04405, EC 2.1.1.14). Catalysed by 5-methyltetrahydropteroyltriglutamate--homocysteine methyltransferase: metE (FFI11_004165).
- D-Glycerate <=> 2-Phospho-D-glycerate. D-Glycerate + ATP <=> 2-Phospho-D-glycerate + ADP (R08572, EC 2.7.1.165). Catalysed by glycerate 2-kinase: FFI11_014780, FFI11_018400.
- 2-Phospho-D-glycerate <=> Phosphoenolpyruvate. 2-Phospho-D-glycerate <=> Phosphoenolpyruvate + H2O (R00658, EC 4.2.1.11). Catalysed by enolase 1/2/3: FFI11_018735.
- 2-Phospho-D-glycerate <=> 3-Phospho-D-glycerate (R01518, EC 5.4.2.11). Catalysed by 2,3-bisphosphoglycerate-dependent phosphoglycerate mutase: FFI11_000420, FFI11_002705; 2,3-bisphosphoglycerate-dependent phosphoglycerate mutase: FFI11_007125.
- Ammonia <=> L-Glutamine. L-Glutamine + H2O <=> L-Glutamate + Ammonia (R00256, EC 3.5.1.2, 6.3.5.5). Catalysed by glutaminase: glsA (FFI11_003480), glsA (FFI11_009940); carbamoyl-phosphate synthase large subunit: carB; carbamoyl-phosphate synthase small subunit: carA; phosphoribosylformylglycinamidine synthase subunit PurQ / glutaminase: purQ (FFI11_005915).
- Acarbose <=> Acarbose 7IV-phosphate. ATP + Acarbose <=> ADP + Acarbose 7IV-phosphate (R11184, EC 2.7.1.187). Catalysed by acarbose 7IV-phosphotransferase: FFI11_019090.
- L-Proline <=> (S)-1-Pyrroline-5-carboxylate. L-Proline + NAD+ <=> (S)-1-Pyrroline-5-carboxylate + NADH + H+ (R01248, EC 1.5.1.2). Catalysed by pyrroline-5-carboxylate reductase: proC (FFI11_008010).
- L-Proline <=> (S)-1-Pyrroline-5-carboxylate. L-Proline + NADP+ <=> (S)-1-Pyrroline-5-carboxylate + NADPH + H+ (R01251, EC 1.5.1.2). Catalysed by pyrroline-5-carboxylate reductase: proC.
- L-Proline <=> (S)-1-Pyrroline-5-carboxylate. L-Proline + Quinone <=> (S)-1-Pyrroline-5-carboxylate + Hydroquinone (R01253, EC 1.5.5.2). Catalysed by RHH-type transcriptional regulator, proline utilization regulon repressor / proline dehydrogenase / delta 1-pyrroline-5-carboxylate dehydrogenase: FFI11_018290.
- ATP + Glycerol <=> ADP + sn-Glycerol 3-phosphate (R00847, EC 2.7.1.30). Catalysed by glycerol kinase: glpK (FFI11_007955).
- Links sn-Glycerol 3-phosphate and Glycerol. sn-Glycerol 3-phosphate + H2O <=> Glycerol + Orthophosphate (R00841, EC 3.1.3.21). Catalysed by glycerol-1-phosphatase: FFI11_012040.
- Links Glycerol and Glycerone. Glycerol + NAD+ <=> Glycerone + NADH + H+ (R01034, EC 1.1.1.6). Catalysed by glycerol dehydrogenase: FFI11_006925.
- Phosphatidate <=> CDP-diacylglycerol. CTP + Phosphatidate <=> Diphosphate + CDP-diacylglycerol (R01799, EC 2.7.7.41). Catalysed by phosphatidate cytidylyltransferase: FFI11_011200.
- Phosphatidate <=> 1-Acyl-sn-glycerol 3-phosphate. Phosphatidate + CoA <=> 1-Acyl-sn-glycerol 3-phosphate + Acyl-CoA (R02241, EC 2.3.1.51). Catalysed by 1-acyl-sn-glycerol-3-phosphate acyltransferase: FFI11_004220, FFI11_013150, FFI11_014675.
- 1,2-Diacyl-sn-glycerol <=> Phosphatidate. ATP + 1,2-Diacyl-sn-glycerol <=> ADP + Phosphatidate (R02240, EC 2.7.1.107). Catalysed by diacylglycerol kinase (ATP): FFI11_005340, FFI11_013580.
- ADP <=> ATP. ATP + NDP <=> ADP + Nucleoside triphosphate (R00331, EC 2.7.4.6). Catalysed by nucleoside-diphosphate kinase: FFI11_011065.
- L-Ornithine <=> L-Glutamate 5-semialdehyde. L-Ornithine + 2-Oxoglutarate <=> L-Glutamate 5-semialdehyde + L-Glutamate (R00667, EC 2.6.1.13). Catalysed by ornithine--oxo-acid transaminase: rocD (FFI11_019240).
- L-Glutamate 5-semialdehyde <=> L-Glutamyl 5-phosphate. L-Glutamate 5-semialdehyde + Orthophosphate + NADP+ <=> L-Glutamyl 5-phosphate + NADPH + H+ (R03313, EC 1.2.1.41). Catalysed by glutamate-5-semialdehyde dehydrogenase: FFI11_016085.
- N-Acetyl-L-glutamate 5-semialdehyde <=> N-Acetyl-L-glutamate 5-phosphate. N-Acetyl-L-glutamate 5-semialdehyde + Orthophosphate + NADP+ <=> N-Acetyl-L-glutamate 5-phosphate + NADPH + H+ (R03443, EC 1.2.1.38). Catalysed by N-acetyl-gamma-glutamyl-phosphate reductase: FFI11_011965.
- S-Adenosylmethioninamine + Putrescine <=> Spermidine. S-Adenosylmethioninamine + Putrescine <=> 5'-Methylthioadenosine + Spermidine (R01920, EC 2.5.1.16). Catalysed by spermidine synthase: FFI11_002635.
